One subsystem of Lactobacillus sakei strain RI-517 (Tjmoutinho/Lactobacillus), a genome-scale metabolic model of Latilactobacillus sakei: 7 reactions and 5 genes.
The model file names no subsystems; reactions are grouped by the subsystem or pathway that their identifiers have in BiGG, VMH, KEGG or MetaCyc, so a group may be only a fragment of its pathway.

reaction | equation | compartment | EC | gene rule | PMID
UDP-N-acetylmuramoyl-L-alanyl-D-glutamate:L-lysine gamma-ligase (ADP-forming) | ATP + L-Lysine + UDP-N-acetylmuramoyl-L-alanyl-D-glutamate <=> ADP + Phosphate + H+ + UDP-N-acetylmuramoyl-L-alanyl-D-glutamyl-L-lysine | cytosol | 6.3.2.7 | 1599__SBML_DOTDSBML_DOT__peg_._407 | -
Undecaprenyl-diphosphate phosphohydrolase | H2O + Bactoprenyl diphosphate => Phosphate + 2 H+ + Undecaprenylphosphate | cytosol | 3.6.1.27 | 1599__SBML_DOTDSBML_DOT__peg_._1979 | -
UDPMurAc(oyl-L-Ala-D-gamma-Glu-L-Lys-D-Ala-D-Ala):undecaprenyl-phosphate phospho-N-acetylmuramoyl-pentapeptide-transferase | Undecaprenylphosphate + UDPMurAc(oyl-L-Ala-D-gamma-Glu-L-Lys-D-Ala-D-Ala) <=> UMP + MurAc(oyl-L-Ala-D-gamma-Glu-L-Lys-D-Ala-D-Ala)-diphospho- undecaprenol | cytosol | 2.7.8.13 | 1599__SBML_DOTDSBML_DOT__peg_._1297 | -
UDP-N-acetylmuramoyl-L-alanyl-gamma-D-glutamyl-meso-2,6-diaminopimeloyl-D-alanyl-D-alanine:undecaprenyl-phosphate phospho-N-acetylmuramoyl-pentapeptide-transferase | Undecaprenylphosphate + UDP-N-acetylmuramoyl-L-alanyl-D-glutamyl-6-carboxy-L-lysyl-D-alanyl- D-alanine <=> UMP + Undecaprenyl-diphospho-N-acetylmuramoyl-L-alanyl-D-glutamyl-meso-2-6-diaminopimeloyl-D-alanyl-D-alanine | cytosol | 2.7.8.13 | 1599__SBML_DOTDSBML_DOT__peg_._1297 | -
UDP-N-acetyl-D-glucosamine:undecaprenyl-diphospho-N-acetylmuramoyl-L-alanyl-gamma-D-glutamyl-meso-2,6-diaminopimeloyl-D-alanyl-D-alanine 4-beta-N-acetylglucosaminlytransferase | UDP-N-acetylglucosamine + Undecaprenyl-diphospho-N-acetylmuramoyl-L-alanyl-D-glutamyl-meso-2-6-diaminopimeloyl-D-alanyl-D-alanine <=> UDP + Undecaprenyl-diphospho-N-acetylmuramoyl--N-acetylglucosamine-L-ala-D-glu-meso-2-6-diaminopimeloyl-D-ala-D-ala | cytosol | 2.4.1.227 | 1599__SBML_DOTDSBML_DOT__peg_._1295 | -
UDP-N-acetyl-D-glucosamine:N-acetyl-alpha-D-muramyl(oyl-L-Ala-gamma-D-Glu-L-Lys-D-Ala-D-Ala)-diphosphoundecaprenol 4-beta-N-acetylglucosaminlytransferase | UDP-N-acetylglucosamine + MurAc(oyl-L-Ala-D-gamma-Glu-L-Lys-D-Ala-D-Ala)-diphospho- undecaprenol <=> UDP + Undecaprenyl-diphospho-N-acetylmuramoyl-(N-acetylglucosamine)-L-alanyl-gamma-D-glutamyl-L-lysyl-D-alanyl-D-alanine | cytosol | 2.4.1.227 | 1599__SBML_DOTDSBML_DOT__peg_._1295 | -
Undecaprenyl-diphospho-N-acetylmuramoyl-(N-acetylglucosamine)-L-alanyl-gamma-D-glutamyl-L-lysyl-D-alanyl-D-alanine:ammonia ligase (ADP-forming) | ATP + NH3 + Undecaprenyl-diphospho-N-acetylmuramoyl-(N-acetylglucosamine)-L-alanyl-gamma-D-glutamyl-L-lysyl-D-alanyl-D-alanine => ADP + Phosphate + H+ + Undecaprenyl-diphospho-N-acetylmuramoyl-(N-acetylglucosamine)-L-alanyl-D-isoglutaminyl-L-lysyl-D-alanyl-D-alanine | cytosol | 6.3.5.- | 1599__SBML_DOTDSBML_DOT__peg_._396 | -

Genes: 1599__SBML_DOTDSBML_DOT__peg_._1295, 1599__SBML_DOTDSBML_DOT__peg_._1297, 1599__SBML_DOTDSBML_DOT__peg_._407, 1599__SBML_DOTDSBML_DOT__peg_._396, 1599__SBML_DOTDSBML_DOT__peg_._1979

Subsystem: Peptidoglycan biosynthesis